Sulfur cycle - Parasphaerochaeta coccoides
KEGG pathway scc01320
Organism: Parasphaerochaeta coccoides (Prokaryotes > Bacteria > Spirochaetota > Parasphaerochaeta)
The steps and any description are KEGG's general ones. This genome's genes are matched to them by orthology.
Class: Pathway map

## Reactions
  Hydrogen sulfide => L-Cysteine. O-Acetyl-L-serine + Hydrogen sulfide <=> L-Cysteine + Acetate (R00897, EC 2.5.1.47). Catalysed by cysteine synthase: Spico_1758.

## Modules complete in this genome
  Cysteine biosynthesis, serine => cysteine (M00021)
